A KEGG organism pathway
Organism: Methanothermobacter wolfeii (Prokaryotes > Archaea > Methanobacteriota > Methanothermobacter)
Genes are placed on KEGG's reference pathway by orthology. The organism may not use every step.

[Reaction sequence 1]
(1) Uroporphyrinogen III => Precorrin 2. 2 S-Adenosyl-L-methionine + Uroporphyrinogen III <=> 2 S-Adenosyl-L-homocysteine + Precorrin 2 (R03194, EC 2.1.1.107). Catalysed by uroporphyrin-III C-methyltransferase: cobA (MWSIV6_0581).
(2) Precorrin 2 => Sirohydrochlorin. Precorrin 2 + NAD+ <=> Sirohydrochlorin + NADH + H+ (R03947, EC 1.3.1.76). Catalysed by precorrin-2 dehydrogenase: MWSIV6_1399.
(3) Sirohydrochlorin => Cobalt-sirohydrochlorin. Sirohydrochlorin + Cobalt ion <=> Cobalt-sirohydrochlorin + 2 H+ (R05807, EC 4.99.1.3). Catalysed by sirohydrochlorin cobalto/nickelchelatase: cbiX (MWSIV6_1777).
(4) Cobalt-sirohydrochlorin => Cobalt-factor III. Cobalt-sirohydrochlorin + S-Adenosyl-L-methionine <=> Cobalt-factor III + S-Adenosyl-L-homocysteine (R05808, EC 2.1.1.151). Catalysed by precorrin-2/cobalt-factor-2 C20-methyltransferase: cbiL (MWSIV6_1732).
(5) Cobalt-factor III => Cobalt-precorrin 4. S-Adenosyl-L-methionine + Cobalt-factor III + Reduced acceptor <=> S-Adenosyl-L-homocysteine + Cobalt-precorrin 4 + Acceptor (R11580, EC 2.1.1.272). Catalysed by precorrin-3B C17-methyltransferase / cobalt-factor III methyltransferase: cbiH (MWSIV6_1783).
(6) Cobalt-precorrin 4 => Cobalt-precorrin 5A. Cobalt-precorrin 4 + S-Adenosyl-L-methionine <=> Cobalt-precorrin 5A + S-Adenosyl-L-homocysteine (R05810, EC 2.1.1.271). Catalysed by precorrin-4/cobalt-precorrin-4 C11-methyltransferase: cbiF (MWSIV6_0970).
(7) Cobalt-precorrin 5A => Cobalt-precorrin 5B. Cobalt-precorrin 5A + H2O <=> Cobalt-precorrin 5B + Acetaldehyde (R07772, EC 3.7.1.12). Catalysed by cobalt-precorrin 5A hydrolase: cbiG (MWSIV6_1788).
(8) Cobalt-precorrin 5B => Cobalt-precorrin 6. Cobalt-precorrin 5B + S-Adenosyl-L-methionine <=> Cobalt-precorrin 6 + S-Adenosyl-L-homocysteine (R07773, EC 2.1.1.195). Catalysed by cobalt-precorrin-5B (C1)-methyltransferase: cbiD (MWSIV6_1185).
(9) Cobalt-precorrin 6 => Cobalt-dihydro-precorrin 6. Cobalt-precorrin 6 + NADH + H+ <=> Cobalt-dihydro-precorrin 6 + NAD+ (R05812, EC 1.3.1.106). Catalysed by precorrin-6A/cobalt-precorrin-6A reductase: cbiJ (MWSIV6_1388).
(10) Cobalt-dihydro-precorrin 6 => Cobalt-precorrin 7. Cobalt-dihydro-precorrin 6 + S-Adenosyl-L-methionine <=> Cobalt-precorrin 7 + S-Adenosyl-L-homocysteine + CO2 (R07774, EC 2.1.1.196). Catalysed by cobalt-precorrin-6B (C15)-methyltransferase: cbiT (MWSIV6_0561).
(11) Cobalt-precorrin 7 => Cobalt-precorrin 8. Cobalt-precorrin 7 + S-Adenosyl-L-methionine <=> Cobalt-precorrin 8 + S-Adenosyl-L-homocysteine (R07775, EC 2.1.1.289). Catalysed by cobalt-precorrin-7 (C5)-methyltransferase: cbiE (MWSIV6_0056).
(12) Cobalt-precorrin 8 <=> Cobyrinate (R05814, EC 5.4.99.60). Catalysed by precorrin-8X/cobalt-precorrin-8 methylmutase: cbiC (MWSIV6_0639).
(13) Cobyrinate => Cob(II)yrinate a,c diamide. Cobyrinate + 2 L-Glutamine + 2 ATP + 2 H2O <=> Cob(II)yrinate a,c diamide + 2 L-Glutamate + 2 ADP + 2 Orthophosphate (R05815, EC 6.3.5.11). Catalysed by cobyrinic acid a,c-diamide synthase: cbiA (MWSIV6_0001).

[Reaction sequence 2]
(1) 2-Oxoglutarate + Acetyl-CoA => (R)-2-Hydroxybutane-1,2,4-tricarboxylate. Acetyl-CoA + H2O + 2-Oxoglutarate <=> (R)-2-Hydroxybutane-1,2,4-tricarboxylate + CoA (R00271, EC 2.3.3.14). Catalysed by methanogen homocitrate synthase: aksA (MWSIV6_0176).
(2) (R)-2-Hydroxybutane-1,2,4-tricarboxylate => (Z)-But-1-ene-1,2,4-tricarboxylate. (R)-2-Hydroxybutane-1,2,4-tricarboxylate <=> (Z)-But-1-ene-1,2,4-tricarboxylate + H2O (R03444, EC 4.2.1.114). Catalysed by methanogen homoaconitase large subunit: hacA (MWSIV6_0177); methanogen homoaconitase small subunit: hacB (MWSIV6_1206).
(3) (Z)-But-1-ene-1,2,4-tricarboxylate => Homoisocitrate. Homoisocitrate <=> (Z)-But-1-ene-1,2,4-tricarboxylate + H2O (R04371, EC 4.2.1.114). Catalysed by methanogen homoaconitase large subunit: hacA; methanogen homoaconitase small subunit: hacB.
* Alternative to steps 2-3: (R)-2-Hydroxybutane-1,2,4-tricarboxylate <=> Homoisocitrate (R09720, EC 4.2.1.114). Catalysed by methanogen homoaconitase large subunit: hacA; methanogen homoaconitase small subunit: hacB.
(4) Homoisocitrate => 2-Oxoadipate. Homoisocitrate + NAD+ <=> 2-Oxoadipate + CO2 + NADH + H+ (R01934, EC 1.1.1.87). Catalysed by methanogen homoisocitrate dehydrogenase: leuB1 (MWSIV6_0600).
(5) 2-Oxoadipate + Acetyl-CoA => (R)-(Homo)2-citrate. 2-Oxoadipate + Acetyl-CoA + H2O <=> (R)-(Homo)2-citrate + CoA (R08331, EC 2.3.3.-). Catalysed by methanogen homocitrate synthase: aksA.
(6) (R)-(Homo)2-citrate => cis-(Homo)2-aconitate. (R)-(Homo)2-citrate <=> cis-(Homo)2-aconitate + H2O (R10392, EC 4.2.1.114). Catalysed by methanogen homoaconitase large subunit: hacA; methanogen homoaconitase small subunit: hacB.
(7) cis-(Homo)2-aconitate => (-)-threo-Iso(homo)2-citrate. cis-(Homo)2-aconitate + H2O <=> (-)-threo-Iso(homo)2-citrate (R10393, EC 4.2.1.114). Catalysed by methanogen homoaconitase large subunit: hacA; methanogen homoaconitase small subunit: hacB.
* Alternative to steps 6-7: (R)-(Homo)2-citrate <=> (-)-threo-Iso(homo)2-citrate (R10391, EC 4.2.1.114). Catalysed by methanogen homoaconitase large subunit: hacA; methanogen homoaconitase small subunit: hacB.
(8) (-)-threo-Iso(homo)2-citrate => 2-Oxopimelate. (-)-threo-Iso(homo)2-citrate + NAD+ <=> 2-Oxopimelate + CO2 + NADH + H+ (R08214, EC 1.1.1.-). Catalysed by methanogen homoisocitrate dehydrogenase: leuB1.
(9) 2-Oxopimelate + Acetyl-CoA => (R)-(Homo)3-citrate. 2-Oxopimelate + Acetyl-CoA + H2O <=> (R)-(Homo)3-citrate + CoA (R08332, EC 2.3.3.-). Catalysed by methanogen homocitrate synthase: aksA.
(10) (R)-(Homo)3-citrate => cis-(Homo)3-aconitate. (R)-(Homo)3-citrate <=> cis-(Homo)3-aconitate + H2O (R10395, EC 4.2.1.114). Catalysed by methanogen homoaconitase large subunit: hacA; methanogen homoaconitase small subunit: hacB.
(11) cis-(Homo)3-aconitate => (-)-threo-Iso(homo)3-citrate. cis-(Homo)3-aconitate + H2O <=> (-)-threo-Iso(homo)3-citrate (R10396, EC 4.2.1.114). Catalysed by methanogen homoaconitase large subunit: hacA; methanogen homoaconitase small subunit: hacB.
* Alternative to steps 10-11: (R)-(Homo)3-citrate <=> (-)-threo-Iso(homo)3-citrate (R10394, EC 4.2.1.114). Catalysed by methanogen homoaconitase large subunit: hacA; methanogen homoaconitase small subunit: hacB.
(12) (-)-threo-Iso(homo)3-citrate => 2-Oxosuberate. (-)-threo-Iso(homo)3-citrate + NAD+ <=> 2-Oxosuberate + CO2 + NADH + H+ (R08215, EC 1.1.1.-). Catalysed by methanogen homoisocitrate dehydrogenase: leuB1.

[Reaction sequence 3]
(1) L-Glutamine => Carbamoyl phosphate. 2 ATP + L-Glutamine + HCO3- + H2O <=> 2 ADP + Orthophosphate + L-Glutamate + Carbamoyl phosphate (R00575, EC 6.3.5.5). Catalysed by carbamoyl-phosphate synthase large subunit: carB (MWSIV6_1383); carbamoyl-phosphate synthase small subunit: carA (MWSIV6_1384).
(2) Carbamoyl phosphate => N-Carbamoyl-L-aspartate. Carbamoyl phosphate + L-Aspartate <=> Orthophosphate + N-Carbamoyl-L-aspartate (R01397, EC 2.1.3.2). Catalysed by aspartate carbamoyltransferase catalytic subunit: pyrB (MWSIV6_1792); aspartate carbamoyltransferase regulatory subunit: pyrI (MWSIV6_1226).
(3) N-Carbamoyl-L-aspartate => (S)-Dihydroorotate. (S)-Dihydroorotate + H2O <=> N-Carbamoyl-L-aspartate (R01993, EC 3.5.2.3). Catalysed by dihydroorotase: pyrC (MWSIV6_1519).
(4) (S)-Dihydroorotate => Orotate. (S)-Dihydroorotate + NAD+ <=> Orotate + H+ + NADH (R01869, EC 1.3.1.14). Catalysed by dihydroorotate dehydrogenase electron transfer subunit: pyrK (MWSIV6_1604); dihydroorotate dehydrogenase (NAD+) catalytic subunit: pyrD (MWSIV6_1605).
(5) Orotate + 5-Phospho-alpha-D-ribose 1-diphosphate => Orotidine 5'-phosphate. Orotidine 5'-phosphate + Diphosphate <=> Orotate + 5-Phospho-alpha-D-ribose 1-diphosphate (R01870, EC 2.4.2.10). Catalysed by orotate phosphoribosyltransferase: pyrE (MWSIV6_0391).
(6) Orotidine 5'-phosphate => UMP. Orotidine 5'-phosphate <=> UMP + CO2 (R00965, EC 4.1.1.23). Catalysed by orotidine-5'-phosphate decarboxylase: pyrF (MWSIV6_0544).

[Reaction sequence 4]
(1) 5-Amino-6-(1-D-ribitylamino)uracil => 5-Amino-5-(4-hydroxybenzyl)-6-(D-ribitylimino)-5,6-dihydrouracil. 5-Amino-6-(1-D-ribitylamino)uracil + L-Tyrosine + S-Adenosyl-L-methionine <=> 5-Amino-5-(4-hydroxybenzyl)-6-(D-ribitylimino)-5,6-dihydrouracil + Iminoglycine + L-Methionine + 5'-Deoxyadenosine (R12161, EC 2.5.1.147). Catalysed by 5-amino-6-(D-ribitylamino)uracil---L-tyrosine 4-hydroxyphenyl transferase: cofH (MWSIV6_1196).
(2) 5-Amino-5-(4-hydroxybenzyl)-6-(D-ribitylimino)-5,6-dihydrouracil => 7,8-Didemethyl-8-hydroxy-5-deazariboflavin. 5-Amino-5-(4-hydroxybenzyl)-6-(D-ribitylimino)-5,6-dihydrouracil + S-Adenosyl-L-methionine <=> 7,8-Didemethyl-8-hydroxy-5-deazariboflavin + Ammonia + L-Methionine + 5'-Deoxyadenosine (R12162, EC 4.3.1.32). Catalysed by 7,8-didemethyl-8-hydroxy-5-deazariboflavin synthase: cofG (MWSIV6_1591).
(3) New starting compound: (2S)-2-Phospholactate => (2S)-Lactyl-2-diphospho-5'-guanosine. (2S)-2-Phospholactate + GTP <=> (2S)-Lactyl-2-diphospho-5'-guanosine + Diphosphate (R09397, EC 2.7.7.68). Catalysed by 2-phospho-L-lactate/phosphoenolpyruvate guanylyltransferase: cofC (MWSIV6_0981).
(4) (2S)-Lactyl-2-diphospho-5'-guanosine + 7,8-Didemethyl-8-hydroxy-5-deazariboflavin => Coenzyme F420-0. 7,8-Didemethyl-8-hydroxy-5-deazariboflavin + (2S)-Lactyl-2-diphospho-5'-guanosine <=> Coenzyme F420-0 + GMP (R09398, EC 2.7.8.28). Catalysed by LPPG:FO 2-phospho-L-lactate transferase: cofD (MWSIV6_1404).
(5) Coenzyme F420-0 => Coenzyme F420-1. Coenzyme F420-0 + GTP + L-Glutamate <=> Coenzyme F420-1 + GDP + Orthophosphate (R09399, EC 6.3.2.31). Catalysed by coenzyme F420-0:L-glutamate ligase / coenzyme F420-1:gamma-L-glutamate ligase: cofE (MWSIV6_1405).
(6) Coenzyme F420-1 => Coenzyme F420. Coenzyme F420-1 + GTP + L-Glutamate <=> Coenzyme F420 + GDP + Orthophosphate (R09400, EC 6.3.2.34). Catalysed by coenzyme F420-0:L-glutamate ligase / coenzyme F420-1:gamma-L-glutamate ligase: cofE.

[Reaction sequence 5]
(1) UMP <=> UDP. ATP + UMP <=> ADP + UDP (R00158, EC 2.7.4.22). Catalysed by uridylate kinase: pyrH (MWSIV6_1253).
(2) UDP <=> UTP. ATP + UDP <=> ADP + UTP (R00156, EC 2.7.4.6). Catalysed by nucleoside-diphosphate kinase: ndk (MWSIV6_0674).
(3) UTP => CTP. ATP + UTP + Ammonia <=> ADP + Orthophosphate + CTP (R00571, EC 6.3.4.2). Catalysed by CTP synthase: pyrG (MWSIV6_0804). Alternatively: ATP + UTP + L-Glutamine + H2O <=> ADP + Orthophosphate + CTP + L-Glutamate (R00573, EC 6.3.4.2). Catalysed by CTP synthase: pyrG.
(4) CTP <=> CDP. ATP + CDP <=> ADP + CTP (R00570, EC 2.7.4.6). Catalysed by nucleoside-diphosphate kinase: ndk.

[Reaction sequence 6]
(1) GTP => (8S)-3',8-Cyclo-7,8-dihydroguanosine 5'-triphosphate. GTP + S-Adenosyl-L-methionine + Reduced acceptor <=> (8S)-3',8-Cyclo-7,8-dihydroguanosine 5'-triphosphate + 5'-Deoxyadenosine + L-Methionine + Acceptor (R09394, EC 4.1.99.22). Catalysed by GTP 3',8-cyclase: moaA (MWSIV6_0090), MWSIV6_0514.
(2) (8S)-3',8-Cyclo-7,8-dihydroguanosine 5'-triphosphate => Precursor Z. (8S)-3',8-Cyclo-7,8-dihydroguanosine 5'-triphosphate + H2O <=> Precursor Z + Diphosphate (R11372, EC 4.6.1.17). Catalysed by cyclic pyranopterin monophosphate synthase: moaC (MWSIV6_1186).
(3) Precursor Z => Molybdopterin. Precursor Z + 2 Thiocarboxy-[sulfur-carrier protein] <=> Molybdopterin + 2 Sulfur-carrier protein (R09395, EC 2.8.1.12). Catalysed by molybdopterin synthase catalytic subunit: moaE (MWSIV6_0564).
(4) Molybdopterin => Adenylated molybdopterin. ATP + Molybdopterin <=> Diphosphate + Adenylated molybdopterin (R09726, EC 2.7.7.75). Catalysed by molybdopterin adenylyltransferase: moaB (MWSIV6_0392).
(5) Adenylated molybdopterin => Molybdoenzyme molybdenum cofactor. Adenylated molybdopterin + Molybdate <=> Molybdoenzyme molybdenum cofactor + AMP + H2O (R09735, EC 2.10.1.1). Catalysed by molybdopterin molybdotransferase: MWSIV6_1389, MWSIV6_1750.

[Reaction sequence 7 (genes listed for only part of it)]
(1) Glycine + NAD+ => ADP-5-ethyl-4-methylthiazole-2-carboxylate. NAD+ + Glycine + Hydrogen sulfide <=> Nicotinamide + ADP-5-ethyl-4-methylthiazole-2-carboxylate + 3 H2O (R12026, EC 2.4.2.59). Catalysed by sulfide-dependent adenosine diphosphate thiazole synthase: Thi4 (MWSIV6_0166).
(2) ADP-5-ethyl-4-methylthiazole-2-carboxylate => 2-(2-Carboxy-4-methylthiazol-5-yl)ethyl phosphate. Reaction R10711. No gene is listed for this step.
(3) New starting compound: Aminoimidazole ribotide => 4-Amino-2-methyl-5-(phosphooxymethyl)pyrimidine. Aminoimidazole ribotide + S-Adenosyl-L-methionine <=> 4-Amino-2-methyl-5-(phosphooxymethyl)pyrimidine + 5'-Deoxyadenosine + L-Methionine + Formate + CO (R03472, EC 4.1.99.17). Catalysed by phosphomethylpyrimidine synthase: thiC1 (MWSIV6_0083), thiC3 (MWSIV6_0121).
(4) 4-Amino-2-methyl-5-(phosphooxymethyl)pyrimidine => 4-Amino-5-hydroxymethyl-2-methylpyrimidine diphosphate. ATP + 4-Amino-2-methyl-5-(phosphooxymethyl)pyrimidine <=> ADP + 4-Amino-5-hydroxymethyl-2-methylpyrimidine diphosphate (R04509, EC 2.7.4.7). Catalysed by hydroxymethylpyrimidine/phosphomethylpyrimidine kinase: thiDE (MWSIV6_0982).
(5) 4-Amino-5-hydroxymethyl-2-methylpyrimidine diphosphate + 2-(2-Carboxy-4-methylthiazol-5-yl)ethyl phosphate => Thiamin monophosphate. 4-Amino-5-hydroxymethyl-2-methylpyrimidine diphosphate + 2-(2-Carboxy-4-methylthiazol-5-yl)ethyl phosphate <=> Thiamin monophosphate + Diphosphate + CO2 (R10712, EC 2.5.1.3). Catalysed by thiamine-phosphate diphosphorylase: thiN (MWSIV6_1237).
(6) Thiamin monophosphate => Thiamin diphosphate. ATP + Thiamin monophosphate <=> ADP + Thiamin diphosphate (R00617, EC 2.7.4.16). Catalysed by thiamine-monophosphate kinase: thiL (MWSIV6_1776).

[Reaction sequence 8 (genes listed for only part of it)]
(1) Phosphoenolpyruvate => (2R)-O-Phospho-3-sulfolactate. (2R)-O-Phospho-3-sulfolactate <=> Sulfite + Phosphoenolpyruvate (R07476, EC 4.4.1.19). Catalysed by phosphosulfolactate synthase: comA (MWSIV6_0212).
(2) (2R)-O-Phospho-3-sulfolactate => (2R)-3-Sulfolactate. (2R)-O-Phospho-3-sulfolactate + H2O <=> (2R)-3-Sulfolactate + Orthophosphate (R05789, EC 3.1.3.71). Catalysed by 2-phosphosulfolactate phosphatase: comB (MWSIV6_1574).
(3) (2R)-3-Sulfolactate => 3-Sulfopyruvate. (2R)-3-Sulfolactate + NAD+ <=> 3-Sulfopyruvate + NADH + H+ (R07136, EC 1.1.1.337). Catalysed by L-2-hydroxycarboxylate dehydrogenase (NAD+): comC (MWSIV6_1598).
(4) 3-Sulfopyruvate => Sulfoacetaldehyde. 3-Sulfopyruvate <=> Sulfoacetaldehyde + CO2 (R05774, EC 4.1.1.79). Catalysed by sulfopyruvate decarboxylase subunit alpha: comD (MWSIV6_1599); sulfopyruvate decarboxylase subunit beta: comE (MWSIV6_1600).
(5) Sulfoacetaldehyde => Coenzyme M. Reaction R09153. No gene is listed for this step.

[Reaction sequence 9]
(1) IMP => N6-(1,2-Dicarboxyethyl)-AMP. GTP + IMP + L-Aspartate <=> GDP + Orthophosphate + N6-(1,2-Dicarboxyethyl)-AMP (R01135, EC 6.3.4.4). Catalysed by adenylosuccinate synthase: purA (MWSIV6_0983).
(2) N6-(1,2-Dicarboxyethyl)-AMP => AMP. N6-(1,2-Dicarboxyethyl)-AMP <=> Fumarate + AMP (R01083, EC 4.3.2.2). Catalysed by adenylosuccinate lyase: purB (MWSIV6_0077).
(3) AMP => ADP. ATP + AMP <=> 2 ADP (R00127, EC 2.7.4.3). Catalysed by adenylate kinase: kadA (MWSIV6_0202), adkA (MWSIV6_0480); adenylate kinase: kad (MWSIV6_0165).
(4) ADP => ATP. ATP + NDP <=> ADP + Nucleoside triphosphate (R00331, EC 2.7.4.6). Catalysed by nucleoside-diphosphate kinase: ndk.

[Reaction sequence 10 (genes listed for only part of it)]
(1) Uroporphyrinogen III => Precorrin 2. Reaction R03194 (cobA), as in step 1 of reaction sequence 1.
(2) Precorrin 2 => Precorrin 3A. S-Adenosyl-L-methionine + Precorrin 2 <=> S-Adenosyl-L-homocysteine + Precorrin 3A + H+ (R03948, EC 2.1.1.130). Catalysed by precorrin-2/cobalt-factor-2 C20-methyltransferase: cbiL.
(3) Precorrin 3A => Precorrin 3B. Reaction R05217. No gene is listed for this step.
(4) Precorrin 3B => Precorrin 4. S-Adenosyl-L-methionine + Precorrin 3B <=> S-Adenosyl-L-homocysteine + Precorrin 4 (R05180, EC 2.1.1.131). Catalysed by precorrin-3B C17-methyltransferase / cobalt-factor III methyltransferase: cbiH.
(5) Precorrin 4 => Precorrin 5. S-Adenosyl-L-methionine + Precorrin 4 <=> S-Adenosyl-L-homocysteine + Precorrin 5 (R05181, EC 2.1.1.133). Catalysed by precorrin-4/cobalt-precorrin-4 C11-methyltransferase: cbiF.
(6) Precorrin 5 => Precorrin 6X. Reaction R05219. No gene is listed for this step.
(7) Precorrin 6X => Precorrin 6Y. Precorrin 6Y + NADP+ <=> Precorrin 6X + NADPH + H+ (R05150, EC 1.3.1.54). Catalysed by precorrin-6A/cobalt-precorrin-6A reductase: cbiJ.
(8) Precorrin 6Y => Precorrin 8X. Reaction R05149. No gene is listed for this step.
(9) Precorrin 8X <=> Hydrogenobyrinate (R05177, EC 5.4.99.61). Catalysed by precorrin-8X/cobalt-precorrin-8 methylmutase: cbiC.
(10) Hydrogenobyrinate => Hydrogenobyrinate a,c diamide. Hydrogenobyrinate + 2 L-Glutamine + 2 ATP + 2 H2O <=> Hydrogenobyrinate a,c diamide + 2 Orthophosphate + 2 L-Glutamate + 2 ADP (R05224, EC 6.3.5.9). Catalysed by cobyrinic acid a,c-diamide synthase: cbiA.
(11) Hydrogenobyrinate a,c diamide => Cob(II)yrinate a,c diamide. Hydrogenobyrinate a,c diamide + Cobalt ion + ATP + H2O <=> Cob(II)yrinate a,c diamide + Orthophosphate + ADP + H+ (R05227, EC 6.6.1.2). Catalysed by cobaltochelatase CobN: CHLH (MWSIV6_0840), bchH (MWSIV6_0883), MWSIV6_0884, MWSIV6_0947, MWSIV6_0948, MWSIV6_1747.

[Reaction sequence 11 (genes listed for only part of it)]
(1) L-Glutamyl-tRNA(Glu) => (S)-4-Amino-5-oxopentanoate. L-Glutamyl-tRNA(Glu) + NADPH + H+ <=> (S)-4-Amino-5-oxopentanoate + tRNA(Glu) + NADP+ (R04109, EC 1.2.1.70). Catalysed by glutamyl-tRNA reductase: hemA (MWSIV6_1398).
(2) (S)-4-Amino-5-oxopentanoate => 5-Aminolevulinate. 5-Aminolevulinate <=> (S)-4-Amino-5-oxopentanoate (R02272, EC 5.4.3.8). Catalysed by glutamate-1-semialdehyde 2,1-aminomutase: hemL (MWSIV6_0640).
(3) 5-Aminolevulinate => Porphobilinogen. 2 5-Aminolevulinate <=> Porphobilinogen + 2 H2O (R00036, EC 4.2.1.24). Catalysed by porphobilinogen synthase: hemB (MWSIV6_1118).
(4) Porphobilinogen => Hydroxymethylbilane. 4 Porphobilinogen + H2O <=> Hydroxymethylbilane + 4 Ammonia (R00084, EC 2.5.1.61). Catalysed by hydroxymethylbilane synthase: hemC (MWSIV6_1248).
(5) Hydroxymethylbilane => Uroporphyrinogen III. Hydroxymethylbilane <=> Uroporphyrinogen III + H2O (R03165, EC 4.2.1.75). Catalysed by uroporphyrinogen-III synthase: hemD (MWSIV6_0580).
(6) Uroporphyrinogen III => Precorrin 2. Reaction R03194 (cobA), as in step 1 of reaction sequence 1.
(7) Precorrin 2 => Sirohydrochlorin. Reaction R03947 (MWSIV6_1399), as in step 2 of reaction sequence 1.
(8) Sirohydrochlorin => Siroheme. Reaction R02864. No gene is listed for this step.

[Reaction sequence 12 (genes listed for only part of it)]
(1) L-Aspartate => Iminoaspartate. L-Aspartate + NAD+ <=> Iminoaspartate + NADH + H+ (R07410, EC 1.4.1.21). Catalysed by aspartate dehydrogenase: nadX (MWSIV6_1362). Alternatively: L-Aspartate + NADP+ <=> Iminoaspartate + NADPH + H+ (R07407, EC 1.4.1.21). Catalysed by aspartate dehydrogenase: nadX.
(2) Iminoaspartate => Quinolinate. Quinolinate + 2 H2O + Orthophosphate <=> Iminoaspartate + Glycerone phosphate (R04292, EC 2.5.1.72). Catalysed by quinolinate synthase: nadA (MWSIV6_0359).
(3) Quinolinate => Nicotinate D-ribonucleotide. Nicotinate D-ribonucleotide + Diphosphate + CO2 <=> Quinolinate + 5-Phospho-alpha-D-ribose 1-diphosphate (R03348, EC 2.4.2.19). Catalysed by nicotinate-nucleotide pyrophosphorylase (carboxylating): nadC (MWSIV6_0364).
(4) Nicotinate D-ribonucleotide => Deamino-NAD+. Reaction R03005. No gene is listed for this step.
(5) Deamino-NAD+ => NAD+. ATP + Deamino-NAD+ + Ammonia <=> AMP + Diphosphate + NAD+ (R00189, EC 6.3.1.5). Catalysed by NAD+ synthase: nadE (MWSIV6_0050).

[Reaction sequence 13 (genes listed for only part of it)]
(1) GTP => 2,5-Diamino-6-(5-phospho-D-ribosylamino)pyrimidin-4(3H)-one. Reaction R00425. No gene is listed for this step.
(2) 2,5-Diamino-6-(5-phospho-D-ribosylamino)pyrimidin-4(3H)-one => 2,5-Diamino-6-(5-phospho-D-ribitylamino)pyrimidin-4(3H)-one. 2,5-Diamino-6-(5-phospho-D-ribosylamino)pyrimidin-4(3H)-one + NADH + H+ <=> 2,5-Diamino-6-(5-phospho-D-ribitylamino)pyrimidin-4(3H)-one + NAD+ (R09375, EC 1.1.1.302). Catalysed by 2,5-diamino-6-(ribosylamino)-4(3H)-pyrimidinone 5'-phosphate reductase: MWSIV6_0647. Alternatively: 2,5-Diamino-6-(5-phospho-D-ribosylamino)pyrimidin-4(3H)-one + NADPH + H+ <=> 2,5-Diamino-6-(5-phospho-D-ribitylamino)pyrimidin-4(3H)-one + NADP+ (R09376, EC 1.1.1.302). Catalysed by 2,5-diamino-6-(ribosylamino)-4(3H)-pyrimidinone 5'-phosphate reductase: MWSIV6_0647.
(3) 2,5-Diamino-6-(5-phospho-D-ribitylamino)pyrimidin-4(3H)-one => 5-Amino-6-(5'-phospho-D-ribitylamino)uracil. Reaction R09377. No gene is listed for this step.
(4) 5-Amino-6-(5'-phospho-D-ribitylamino)uracil => 5-Amino-6-(1-D-ribitylamino)uracil. Reaction R07280. No gene is listed for this step.
(5) New starting compound: D-Ribulose 5-phosphate => L-3,4-Dihydroxybutan-2-one 4-phosphate. D-Ribulose 5-phosphate <=> L-3,4-Dihydroxybutan-2-one 4-phosphate + Formate (R07281, EC 4.1.99.12). Catalysed by 3,4-dihydroxy 2-butanone 4-phosphate synthase: ribB (MWSIV6_0040).
(6) 5-Amino-6-(1-D-ribitylamino)uracil + L-3,4-Dihydroxybutan-2-one 4-phosphate => 6,7-Dimethyl-8-(D-ribityl)lumazine. 5-Amino-6-(1-D-ribitylamino)uracil + L-3,4-Dihydroxybutan-2-one 4-phosphate <=> 6,7-Dimethyl-8-(D-ribityl)lumazine + 2 H2O + Orthophosphate (R04457, EC 2.5.1.78). Catalysed by 6,7-dimethyl-8-ribityllumazine synthase: ribH (MWSIV6_1770).
(7) 6,7-Dimethyl-8-(D-ribityl)lumazine => Riboflavin. 2 6,7-Dimethyl-8-(D-ribityl)lumazine <=> Riboflavin + 5-Amino-6-(1-D-ribitylamino)uracil (R00066, EC 2.5.1.9). Catalysed by riboflavin synthase: ribC (MWSIV6_0549).
(8) Riboflavin => FMN. Reaction R00549. No gene is listed for this step.
(9) FMN => FAD. Reaction R00161. No gene is listed for this step.

[Reaction sequence 14 (genes listed for only part of it)]
(1) 3-Methyl-2-oxobutanoic acid => 2-Dehydropantoate. Reaction R01226. No gene is listed for this step.
(2) 2-Dehydropantoate => (R)-Pantoate. Reaction R02472. No gene is listed for this step.
(3) (R)-Pantoate => (R)-4-Phosphopantoate. ATP + (R)-Pantoate <=> ADP + (R)-4-Phosphopantoate (R09378, EC 2.7.1.169). Catalysed by pantoate kinase: MWSIV6_0936.
(4) (R)-4-Phosphopantoate => D-4'-Phosphopantothenate. ATP + (R)-4-Phosphopantoate + beta-Alanine <=> AMP + Diphosphate + D-4'-Phosphopantothenate (R09379, EC 6.3.2.36). Catalysed by 4-phosphopantoate---beta-alanine ligase: MWSIV6_0819.
(5) D-4'-Phosphopantothenate => (R)-4'-Phosphopantothenoyl-L-cysteine. CTP + D-4'-Phosphopantothenate + L-Cysteine <=> CMP + Diphosphate + (R)-4'-Phosphopantothenoyl-L-cysteine (R04231, EC 6.3.2.5). Catalysed by phosphopantothenoylcysteine decarboxylase / phosphopantothenate---cysteine ligase: coaBC (MWSIV6_1608).
(6) (R)-4'-Phosphopantothenoyl-L-cysteine => Pantetheine 4'-phosphate. (R)-4'-Phosphopantothenoyl-L-cysteine <=> Pantetheine 4'-phosphate + CO2 (R03269, EC 4.1.1.36). Catalysed by phosphopantothenoylcysteine decarboxylase / phosphopantothenate---cysteine ligase: coaBC.
(7) Pantetheine 4'-phosphate => Dephospho-CoA. ATP + Pantetheine 4'-phosphate <=> Diphosphate + Dephospho-CoA (R03035, EC 2.7.7.3). Catalysed by pantetheine-phosphate adenylyltransferase: coaD (MWSIV6_0428).
(8) Dephospho-CoA => CoA. GTP + Dephospho-CoA <=> GDP + CoA (R12608, EC 2.7.1.237). Catalysed by GTP-dependent dephospho-CoA kinase: MWSIV6_0682.

[Reaction sequence 15 (genes listed for only part of it)]
(1) D-Glyceraldehyde 3-phosphate => (5-Formylfuran-3-yl)methyl phosphate. (5-Formylfuran-3-yl)methyl phosphate + Orthophosphate + 2 H2O <=> 2 D-Glyceraldehyde 3-phosphate (R10935, EC 4.2.3.153). Catalysed by (5-formylfuran-3-yl)methyl phosphate synthase: mfnB (MWSIV6_0556).
(2) (5-Formylfuran-3-yl)methyl phosphate => [5-(Aminomethyl)furan-3-yl]methyl phosphate. Reaction R11038. No gene is listed for this step.
(3) [5-(Aminomethyl)furan-3-yl]methyl phosphate => [5-(Aminomethyl)furan-3-yl]methyl diphosphate. [5-(Aminomethyl)furan-3-yl]methyl phosphate + ATP <=> [5-(Aminomethyl)furan-3-yl]methyl diphosphate + ADP (R11039, EC 2.7.4.31). Catalysed by 5-(aminomethyl)-3-furanmethanol phosphate kinase: mfnE (MWSIV6_0236).
(4) New starting compound: L-Tyrosine => Tyramine. L-Tyrosine <=> Tyramine + CO2 (R00736, EC 4.1.1.25). Catalysed by tyrosine decarboxylase / aspartate 1-decarboxylase: mfnA (MWSIV6_1508).
(5) Tyramine => gamma-Glutamyltyramine. ATP + Tyramine + L-Glutamate <=> ADP + Orthophosphate + gamma-Glutamyltyramine (R10902, EC 6.3.4.24). Catalysed by tyramine---L-glutamate ligase: mfnD (MWSIV6_1212).
(6) [5-(Aminomethyl)furan-3-yl]methyl diphosphate + gamma-Glutamyltyramine => (4-{4-[2-(gamma-L-Glutamylamino)ethyl]phenoxymethyl}furan-2-yl)methanamine. [5-(Aminomethyl)furan-3-yl]methyl diphosphate + gamma-Glutamyltyramine <=> (4-{4-[2-(gamma-L-Glutamylamino)ethyl]phenoxymethyl}furan-2-yl)methanamine + Diphosphate (R11040, EC 2.5.1.131). Catalysed by (4-(4-[2-(gamma-L-glutamylamino)ethyl]phenoxymethyl)furan-2-yl)methanamine synthase: mfnF (MWSIV6_1211).

[Reaction sequence 16 (genes listed for only part of it)]
(1) Sirohydrochlorin => Nickel-sirohydrochlorin. Sirohydrochlorin + Nickel(2+) <=> Nickel-sirohydrochlorin + 2 H+ (R11626, EC 4.99.1.11). Catalysed by sirohydrochlorin cobalto/nickelchelatase: cbiX.
(2) Nickel-sirohydrochlorin => Nickel-sirohydrochlorin a,c-diamide. Reaction R11627. No gene is listed for this step.
(3) Nickel-sirohydrochlorin a,c-diamide => 15,17(3)-Seco-F430-17(3)-acid. ATP + Nickel-sirohydrochlorin a,c-diamide + 3 Reduced acceptor + H2O <=> ADP + Orthophosphate + 15,17(3)-Seco-F430-17(3)-acid + 3 Acceptor (R11628, EC 6.3.3.7). Catalysed by Ni-sirohydrochlorin a,c-diamide reductive cyclase subunit CfbC: nifH2 (MWSIV6_1015); Ni-sirohydrochlorin a,c-diamide reductive cyclase subunit CfbD: MWSIV6_0061.
(4) 15,17(3)-Seco-F430-17(3)-acid => Coenzyme F430. 15,17(3)-Seco-F430-17(3)-acid + ATP <=> Coenzyme F430 + ADP + Orthophosphate (R11629, EC 6.4.1.9). Catalysed by coenzyme F430 synthetase: MWSIV6_1247.

[Further reactions]
* L-Glutamate => L-Glutamyl-tRNA(Glu). tRNA(Glu) + L-Glutamate + ATP <=> L-Glutamyl-tRNA(Glu) + Diphosphate + AMP (R05578, EC 6.1.1.17). Catalysed by glutamyl-tRNA synthetase: gltX (MWSIV6_0505).
* Adenylyl-[sulfur-carrier protein] => Thiocarboxy-[sulfur-carrier protein]. [Enzyme]-S-sulfanylcysteine + Adenylyl-[sulfur-carrier protein] + Reduced acceptor <=> AMP + Thiocarboxy-[sulfur-carrier protein] + [Enzyme]-cysteine + Acceptor (R07461, EC 2.8.1.4). Catalysed by tRNA uracil 4-sulfurtransferase: thiI (MWSIV6_0223).
* 1,4-Dihydroxy-2-naphthoate + all-trans-Polyprenyl diphosphate => Demethylmenaquinol. all-trans-Polyprenyl diphosphate + 1,4-Dihydroxy-2-naphthoate <=> Demethylmenaquinol + Diphosphate + CO2 (R10757, EC 2.5.1.74). Catalysed by 1,4-dihydroxy-2-naphthoate polyprenyltransferase: MWSIV6_0336.
* 4-Hydroxy-3-polyprenylbenzoate => 2-Polyprenylphenol. 2-Polyprenylphenol + CO2 <=> 4-Hydroxy-3-polyprenylbenzoate (R04985, EC 4.1.1.98). Catalysed by flavin prenyltransferase: ubiX (MWSIV6_0562).
* Adenosyl cobyrinate a,c diamide => Adenosyl cobyrinate hexaamide. Adenosyl cobyrinate a,c diamide + 4 L-Glutamine + 4 ATP + 4 H2O <=> Adenosyl cobyrinate hexaamide + 4 L-Glutamate + 4 Orthophosphate + 4 ADP (R05225, EC 6.3.5.10). Catalysed by adenosylcobyric acid synthase: cobQ3 (MWSIV6_1163).
* Adenosyl cobyrinate hexaamide => Adenosyl cobinamide. ATP + Adenosyl cobyrinate hexaamide + (R)-1-Aminopropan-2-ol <=> ADP + Orthophosphate + Adenosyl cobinamide (R07302, EC 6.3.1.10). Catalysed by adenosylcobinamide-phosphate synthase: cobD (MWSIV6_1789).
* Adenosyl cobyrinate hexaamide => Adenosyl cobinamide phosphate. Adenosyl cobyrinate hexaamide + D-1-Aminopropan-2-ol O-phosphate + ATP <=> Adenosyl cobinamide phosphate + ADP + Orthophosphate (R06529, EC 6.3.1.10). Catalysed by adenosylcobinamide-phosphate synthase: cobD.
* Adenosine-GDP-cobinamide + alpha-Ribazole => Cobamide coenzyme. Cobamide coenzyme + GMP <=> Adenosine-GDP-cobinamide + alpha-Ribazole (R05223, EC 2.7.8.26). Catalysed by adenosylcobinamide-GDP ribazoletransferase: cobS (MWSIV6_1504).
* D-Mannose 1-phosphate => GDP-mannose. GTP + D-Mannose 1-phosphate <=> Diphosphate + GDP-mannose (R00885, EC 2.7.7.13). Catalysed by mannose-1-phosphate guanylyltransferase: MWSIV6_0300.
* D-Glucose 1-phosphate => UDP-glucose. UTP + D-Glucose 1-phosphate <=> Diphosphate + UDP-glucose (R00289, EC 2.7.7.9). Catalysed by UTP--glucose-1-phosphate uridylyltransferase: gtaB (MWSIV6_1008).
* Dethiobiotin => Biotin. Dethiobiotin + Sulfur donor + 2 S-Adenosyl-L-methionine + 2 e- + 2 H+ <=> Biotin + 2 L-Methionine + 2 5'-Deoxyadenosine (R01078, EC 2.8.1.6). Catalysed by biotin synthase: MWSIV6_1535.
* L-Valine <=> 3-Methyl-2-oxobutanoic acid. L-Valine + 2-Oxoglutarate <=> 3-Methyl-2-oxobutanoic acid + L-Glutamate (R01214, EC 2.6.1.42). Catalysed by branched-chain amino acid aminotransferase: ilvE (MWSIV6_1807).
* L-Aspartate => beta-Alanine. L-Aspartate <=> beta-Alanine + CO2 (R00489, EC 4.1.1.11). Catalysed by tyrosine decarboxylase / aspartate 1-decarboxylase: mfnA.
* Tetrahydrofolate => 5,10-Methylenetetrahydrofolate. 5,10-Methylenetetrahydrofolate + Glycine + H2O <=> Tetrahydrofolate + L-Serine (R00945, EC 2.1.2.1). Catalysed by glycine hydroxymethyltransferase: glyA (MWSIV6_1761).
* D-Ribose 5-phosphate + D-Glyceraldehyde 3-phosphate + L-Glutamine => Pyridoxal phosphate. D-Ribose 5-phosphate + D-Glyceraldehyde 3-phosphate + L-Glutamine <=> Pyridoxal phosphate + L-Glutamate + 3 H2O + Orthophosphate (R10089, EC 4.3.3.6). Catalysed by pyridoxal 5'-phosphate synthase pdxS subunit: pdxS (MWSIV6_1036); pyridoxal 5'-phosphate synthase pdxT subunit: pdxT (MWSIV6_0604).
* 7,8-Dihydroneopterin 3'-triphosphate => 6-Pyruvoyltetrahydropterin. 7,8-Dihydroneopterin 3'-triphosphate <=> 6-Pyruvoyltetrahydropterin + Triphosphate (R04286, EC 4.2.3.12). Catalysed by 6-pyruvoyltetrahydropterin/6-carboxytetrahydropterin synthase: queD (MWSIV6_1620).
* 4-Methyl-5-(2-phosphooxyethyl)thiazole + 4-Amino-5-hydroxymethyl-2-methylpyrimidine diphosphate => Thiamin monophosphate. 4-Amino-5-hydroxymethyl-2-methylpyrimidine diphosphate + 4-Methyl-5-(2-phosphooxyethyl)thiazole <=> Diphosphate + Thiamin monophosphate (R03223, EC 2.5.1.3). Catalysed by thiamine-phosphate diphosphorylase: thiN.
* NAD+ => NADP+. ATP + NAD+ <=> ADP + NADP+ (R00104, EC 2.7.1.23). Catalysed by NAD+ kinase: nadK (MWSIV6_1246).
* 6-Hydroxymethyl-7,8-dihydropterin diphosphate => N-[(7,8-Dihydropterin-6-yl)methyl]-4-(beta-D-ribofuranosyl)aniline 5'-phosphate. 6-Hydroxymethyl-7,8-dihydropterin diphosphate + 4-(beta-D-Ribofuranosyl)aniline 5'-phosphate <=> N-[(7,8-Dihydropterin-6-yl)methyl]-4-(beta-D-ribofuranosyl)aniline 5'-phosphate + Diphosphate (R10339, EC 2.5.1.105). Catalysed by 7,8-dihydropterin-6-yl-methyl-4-(beta-D-ribofuranosyl)aminobenzene 5'-phosphate synthase: MWSIV6_1495.
* 4-Amino-5-hydroxymethyl-2-methylpyrimidine => 4-Amino-2-methyl-5-(phosphooxymethyl)pyrimidine. ATP + 4-Amino-5-hydroxymethyl-2-methylpyrimidine <=> ADP + 4-Amino-2-methyl-5-(phosphooxymethyl)pyrimidine (R03471, EC 2.7.1.49). Catalysed by hydroxymethylpyrimidine/phosphomethylpyrimidine kinase: thiDE.
* Enzyme N6-(dihydrolipoyl)lysine <=> Enzyme N6-(lipoyl)lysine. Enzyme N6-(dihydrolipoyl)lysine + NAD+ <=> Enzyme N6-(lipoyl)lysine + NADH + H+ (R07618, EC 1.8.1.4). Catalysed by dihydrolipoyl dehydrogenase: dldH (MWSIV6_0191).
* L-Methionine => S-Adenosyl-L-methionine. Orthophosphate + Diphosphate + S-Adenosyl-L-methionine <=> ATP + L-Methionine + H2O (R00177, EC 2.5.1.6). Catalysed by S-adenosylmethionine synthetase: mat (MWSIV6_1757).
* 7,8-Dihydromethanopterin => 5,6,7,8-Tetrahydromethanopterin. 5,6,7,8-Tetrahydromethanopterin + Acceptor <=> 7,8-Dihydromethanopterin + Reduced acceptor (R10802, EC 1.5.99.15). Catalysed by dihydromethanopterin reductase (acceptor): dmrX (MWSIV6_1760).

The pathway described above: Biosynthesis of cofactors - Methanothermobacter wolfeii
KEGG pathway mwo01240
Class: Pathway map

[Modules complete in this genome]
* Coenzyme M biosynthesis (M00358)
* Adenine ribonucleotide biosynthesis, IMP => ADP,ATP (M00049)
* De novo pyrimidine biosynthesis, glutamine (+ PRPP) => UMP (M00051)
* Pyrimidine ribonucleotide biosynthesis, UMP => UDP/UTP,CDP/CTP (M00052)
* F420 biosynthesis, archaea (M00378)
* 2-Oxocarboxylic acid chain extension, 2-oxoglutarate => 2-oxoadipate => 2-oxopimelate => 2-oxosuberate (M00608)
* Molybdenum cofactor biosynthesis, GTP => molybdenum cofactor (M00880)
* Pyridoxal phosphate biosynthesis, R5P + glyceraldehyde-3P + glutamine => pyridoxal-P (M00916)
* Thiamine biosynthesis, archaea, AIR (+ NAD+) => TMP/TPP (M00896)
* Cobalamin biosynthesis, anaerobic, uroporphyrinogen III => sirohydrochlorin => cobyrinate a,c-diamide (M00924)
